One subsystem of KB18 (AGStecher/OMM12-Resource), a genome-scale metabolic model of Acutalibacter muris: 7 reactions and 3 genes.

reaction | equation | compartment | EC | gene rule | PMID
D-glucose-6-phosphate aldose-ketose-isomerase | D-glucose-6-phosphate <=> D-fructose-6-phosphate | cytosol | 5.3.1.9 | QQR29213_1 | -
D-mannose-6-phosphate aldose-ketose-isomerase | D-mannose-6-phosphate <=> D-fructose-6-phosphate | cytosol | 5.3.1.8 | QQR28819_1 | -
beta-D-Glucose 6-phosphate ketol-isomerase | beta-D-Glucose 6-phosphate <=> D-fructose-6-phosphate | cytosol | 5.3.1.9 | QQR29213_1 | -
D-Mannose 6-phosphate 1,6-phosphomutase | D-mannose-6-phosphate <=> D-Mannose1-phosphate | cytosol | 5.4.2.8, 2.7.5.7 | QQR28532_1 | -
alpha-D-Glucose 6-phosphate ketol-isomerase | D-glucose-6-phosphate <=> beta-D-Glucose 6-phosphate | cytosol | 5.3.1.9 | QQR29213_1 | -
D-mannose-6-phosphate aldose-ketose-isomerase | D-mannose-6-phosphate <=> 6-O-phosphonato-beta-D-fructofuranose | cytosol | 5.3.1.8 | QQR28819_1 | -
alpha-D-Glucose 6-phosphate ketol-isomerase | 6-O-phosphonato-alpha-D-glucopyranose <=> 6-O-phosphonato-beta-D-fructofuranose | cytosol | 5.3.1.9 | QQR29213_1 | -

Subsystem: GDP-mannose biosynthesis